Lactobacillus plantarum strain RI-506 (Tjmoutinho/Lactobacillus): Carbon fixation in photosynthetic organisms
Organism: Lactiplantibacillus plantarum
4 reactions and 6 genes.
The model file names no subsystems; reactions are grouped by the subsystem or pathway that their identifiers have in BiGG, VMH, KEGG or MetaCyc, so a group may be only a fragment of its pathway.

- Sedoheptulose 1,7-bisphosphate ⇌ Glycerone-phosphate + D-Erythrose4-phosphate in the cytosol. Sedoheptulose 1,7-bisphosphate D-glyceraldehyde-3-phosphate-lyase (EC 4.1.2.-, 4.1.2.13), encoded by 1590_._370_._peg_._1261.
- D-fructose-6-phosphate + Glyceraldehyde3-phosphate ⇌ D-Xylulose5-phosphate + D-Erythrose4-phosphate in the cytosol. D-Fructose 6-phosphate:D-glyceraldehyde-3-phosphate glycolaldehyde transferase (EC 2.2.1.1), encoded by 1590_._370_._peg_._2222 or 1590_._370_._peg_._2659.
- H2O + Sedoheptulose 1,7-bisphosphate → Phosphate + Sedoheptulose7-phosphate in the cytosol. Sedoheptulose 1,7-bisphosphate 1-phosphohydrolase (EC 3.1.3.11, 3.1.3.37), encoded by 1590_._370_._peg_._2466.
- Phosphate + D-fructose-6-phosphate → H2O + Acetylphosphate + D-Erythrose4-phosphate in the cytosol. D-fructose-6-phosphate D-erythrose-4-phosphate-lyase (adding phosphate; acetyl-phosphate-forming) (EC 4.1.2.22), encoded by 1590_._370_._peg_._1437 or 1590_._370_._peg_._2647.